A KEGG organism pathway
Organism: Enterobacter sp. SGAir0187 (Prokaryotes > Bacteria > Enterobacteria > Enterobacter)
Genes are placed on KEGG's reference pathway by orthology. The organism may not use every step.

[Reaction sequence 1]
(1) D-Fructose 6-phosphate => D-Glucosamine 6-phosphate. L-Glutamine + D-Fructose 6-phosphate <=> L-Glutamate + D-Glucosamine 6-phosphate (R00768, EC 2.6.1.16). Catalysed by glutamine---fructose-6-phosphate transaminase (isomerizing): glmS (CWR52_12575).
(2) D-Glucosamine 6-phosphate <=> alpha-D-Glucosamine 1-phosphate. alpha-D-Glucosamine 1-phosphate <=> D-Glucosamine 6-phosphate (R02060, EC 5.4.2.10). Catalysed by phosphoglucosamine mutase: CWR52_15265.
(3) alpha-D-Glucosamine 1-phosphate => N-Acetyl-alpha-D-glucosamine 1-phosphate. Acetyl-CoA + alpha-D-Glucosamine 1-phosphate <=> CoA + N-Acetyl-alpha-D-glucosamine 1-phosphate (R05332, EC 2.3.1.157). Catalysed by bifunctional UDP-N-acetylglucosamine pyrophosphorylase / glucosamine-1-phosphate N-acetyltransferase: glmU (CWR52_12580).
(4) N-Acetyl-alpha-D-glucosamine 1-phosphate => UDP-N-acetyl-alpha-D-glucosamine. UTP + N-Acetyl-alpha-D-glucosamine 1-phosphate <=> Diphosphate + UDP-N-acetyl-alpha-D-glucosamine (R00416, EC 2.7.7.23). Catalysed by bifunctional UDP-N-acetylglucosamine pyrophosphorylase / glucosamine-1-phosphate N-acetyltransferase: glmU.
(5) UDP-N-acetyl-alpha-D-glucosamine => UDP-N-acetyl-3-(1-carboxyvinyl)-D-glucosamine. Phosphoenolpyruvate + UDP-N-acetyl-alpha-D-glucosamine <=> UDP-N-acetyl-3-(1-carboxyvinyl)-D-glucosamine + Orthophosphate (R00660, EC 2.5.1.7). Catalysed by UDP-N-acetylglucosamine 1-carboxyvinyltransferase: murA (CWR52_15190).
(6) UDP-N-acetyl-3-(1-carboxyvinyl)-D-glucosamine => UDP-N-acetylmuramate. UDP-N-acetylmuramate + NAD+ <=> UDP-N-acetyl-3-(1-carboxyvinyl)-D-glucosamine + NADH + H+ (R03191, EC 1.3.1.98). Catalysed by UDP-N-acetylmuramate dehydrogenase: CWR52_13750. Alternatively: UDP-N-acetylmuramate + NADP+ <=> UDP-N-acetyl-3-(1-carboxyvinyl)-D-glucosamine + NADPH + H+ (R03192, EC 1.3.1.98). Catalysed by UDP-N-acetylmuramate dehydrogenase: CWR52_13750.

[Reaction sequence 2]
(1) alpha-D-Glucose => alpha-D-Glucose 6-phosphate. ATP + alpha-D-Glucose <=> ADP + alpha-D-Glucose 6-phosphate (R01786, EC 2.7.1.2). Catalysed by glucokinase: CWR52_19100.
(2) alpha-D-Glucose 6-phosphate <=> D-Glucose 1-phosphate. D-Glucose 1-phosphate <=> alpha-D-Glucose 6-phosphate (R00959, EC 5.4.2.2). Catalysed by phosphoglucomutase: CWR52_05970.
(3) D-Glucose 1-phosphate <=> UDP-glucose. UTP + D-Glucose 1-phosphate <=> Diphosphate + UDP-glucose (R00289, EC 2.7.7.9). Catalysed by UTP--glucose-1-phosphate uridylyltransferase: galF (CWR52_20435), galU (CWR52_22290).

[Reaction sequence 3]
(1) D-Fructose 6-phosphate <=> D-Mannose 6-phosphate. D-Mannose 6-phosphate <=> D-Fructose 6-phosphate (R00772, EC 5.3.1.8). Catalysed by mannose-6-phosphate isomerase: CWR52_02360.
(2) D-Mannose 6-phosphate <=> D-Mannose 1-phosphate (R01818, EC 5.4.2.8). Catalysed by phosphomannomutase: CWR52_20405.
(3) D-Mannose 1-phosphate <=> GDP-mannose. GTP + D-Mannose 1-phosphate <=> Diphosphate + GDP-mannose (R00885, EC 2.7.7.13). Catalysed by mannose-1-phosphate guanylyltransferase: CWR52_20400.

[Reaction sequence 4]
(1) alpha-D-Galactose => alpha-D-Galactose 1-phosphate. ATP + alpha-D-Galactose <=> ADP + alpha-D-Galactose 1-phosphate (R01092, EC 2.7.1.6). Catalysed by galactokinase: CWR52_05690.
(2) alpha-D-Galactose 1-phosphate <=> UDP-alpha-D-galactose. UDP-glucose + alpha-D-Galactose 1-phosphate <=> D-Glucose 1-phosphate + UDP-alpha-D-galactose (R00955, EC 2.7.7.12). Catalysed by UDPglucose--hexose-1-phosphate uridylyltransferase: galT (CWR52_05685).

[Reaction sequence 5]
(1) UDP-glucose => UDP-glucuronate. UDP-glucose + H2O + 2 NAD+ <=> UDP-glucuronate + 2 NADH + 2 H+ (R00286, EC 1.1.1.22). Catalysed by UDPglucose 6-dehydrogenase: CWR52_20510.
(2) UDP-glucuronate <=> UDP-D-galacturonate (R01385, EC 5.1.3.6). Catalysed by UDP-glucuronate 4-epimerase: CWR52_20515.

[Further reactions]
  1,6-Anhydro-N-acetyl-beta-muramate => N-Acetylmuramic acid 6-phosphate. ATP + 1,6-Anhydro-N-acetyl-beta-muramate + H2O <=> ADP + N-Acetylmuramic acid 6-phosphate (R12755, EC 2.7.1.170). Catalysed by anhydro-N-acetylmuramic acid kinase: CWR52_02475.
  N-Acetyl-D-glucosamine => N-Acetyl-D-glucosamine 6-phosphate. ATP + N-Acetyl-D-glucosamine <=> ADP + N-Acetyl-D-glucosamine 6-phosphate (R01201, EC 2.7.1.59). Catalysed by N-acetylglucosamine kinase: CWR52_03485.
  UDP-glucose <=> UDP-alpha-D-galactose (R00291, EC 5.1.3.2). Catalysed by UDP-glucose 4-epimerase: galE (CWR52_05680).
  D-Glucosamine 6-phosphate => D-Fructose 6-phosphate. D-Glucosamine 6-phosphate + H2O <=> D-Fructose 6-phosphate + Ammonia (R00765, EC 3.5.99.6). Catalysed by glucosamine-6-phosphate deaminase: CWR52_06020.
  UDP-N-acetyl-alpha-D-glucosamine <=> UDP-N-acetyl-D-mannosamine (R00420, EC 5.1.3.14). Catalysed by UDP-N-acetylglucosamine 2-epimerase (non-hydrolysing): CWR52_13415.
  Chitin => N-Acetyl-D-glucosamine. Chitin + H2O <=> N-Acetyl-D-glucosamine + Chitin (R01206, EC 3.2.1.14). Catalysed by chitinase: CWR52_03270, CWR52_04955.
  N-Acetyl-D-mannosamine => N-Acetyl-D-mannosamine 6-phosphate. ATP + N-Acetyl-D-mannosamine <=> ADP + N-Acetyl-D-mannosamine 6-phosphate (R02705, EC 2.7.1.60). Catalysed by N-acylmannosamine kinase: CWR52_15010.
  N-Acetyl-D-mannosamine 6-phosphate <=> N-Acetyl-D-glucosamine 6-phosphate. N-Acetyl-D-glucosamine 6-phosphate <=> N-Acetyl-D-mannosamine 6-phosphate (R02087, EC 5.1.3.9). Catalysed by N-acylglucosamine-6-phosphate 2-epimerase: CWR52_17180.
  N-Acetyl-D-glucosamine 6-phosphate => D-Glucosamine 6-phosphate. N-Acetyl-D-glucosamine 6-phosphate + H2O <=> D-Glucosamine 6-phosphate + Acetate (R02059, EC 3.5.1.25). Catalysed by N-acetylglucosamine-6-phosphate deacetylase: CWR52_06025.
  N-Acetyl-D-glucosamine => N-Acetyl-D-glucosamine 6-phosphate. Protein N(pi)-phospho-L-histidine + N-Acetyl-D-glucosamine <=> Protein histidine + N-Acetyl-D-glucosamine 6-phosphate (R05199, EC 2.7.1.193). Catalysed by sugar PTS system EIIA component: CWR52_18935; N-acetylglucosamine PTS system EIICBA or EIICB component: CWR52_06015.
  Chitin => Chitobiose. Chitin + H2O <=> Chitobiose + Chitin (R02334, EC 3.2.1.14). Catalysed by chitinase: CWR52_03270, CWR52_04955.
  Chitobiose => N-Acetyl-D-glucosamine. Chitobiose + H2O <=> 2 N-Acetyl-D-glucosamine (R00022, EC 3.2.1.52). Catalysed by beta-N-acetylhexosaminidase: CWR52_03590; hexosaminidase: CWR52_09775.
  N-Acetylmuramic acid 6-phosphate <=> N-Acetyl-D-glucosamine 6-phosphate. (R)-Lactate + N-Acetyl-D-glucosamine 6-phosphate <=> N-Acetylmuramic acid 6-phosphate + H2O (R08555, EC 4.2.1.126). Catalysed by N-acetylmuramic acid 6-phosphate etherase: murQ (CWR52_18255), CWR52_20865.
  N-Acetylmuramate => N-Acetylmuramic acid 6-phosphate. N-Acetylmuramate + Protein N(pi)-phospho-L-histidine <=> N-Acetylmuramic acid 6-phosphate + Protein histidine (R08559, EC 2.7.1.192). Catalysed by sugar PTS system EIIA component: CWR52_18935.
  alpha-D-Glucose 6-phosphate <=> beta-D-Fructose 6-phosphate (R02740, EC 5.3.1.9). Catalysed by glucose-6-phosphate isomerase: CWR52_11285.
  alpha-D-Glucose 6-phosphate <=> D-Fructose 6-phosphate (R13199, EC 5.3.1.9). Catalysed by glucose-6-phosphate isomerase: CWR52_11285.
  D-Glucose 1-phosphate <=> ADP-glucose. ATP + D-Glucose 1-phosphate <=> Diphosphate + ADP-glucose (R00948, EC 2.7.7.27). Catalysed by glucose-1-phosphate adenylyltransferase: glgC (CWR52_14055).
  D-Glucose 1-phosphate => dTDP-glucose. dTTP + D-Glucose 1-phosphate <=> Diphosphate + dTDP-glucose (R02328, EC 2.7.7.24). Catalysed by glucose-1-phosphate thymidylyltransferase: rfbA (CWR52_20470).
  1,4-beta-D-Xylan => D-Xylose. D-Xylose + 1,4-beta-D-Xylan <=> 1,4-beta-D-Xylan + H2O (R01433, EC 3.2.1.37). Catalysed by xylan 1,4-beta-xylosidase: CWR52_09695.
  D-Mannose => D-Mannose 6-phosphate. Protein N(pi)-phospho-L-histidine + D-Mannose <=> Protein histidine + D-Mannose 6-phosphate (R02630, EC 2.7.1.191). Catalysed by mannose PTS system EIIAB component: CWR52_21715; mannose PTS system EIIC component: CWR52_21710; mannose PTS system EIID component: CWR52_21705.
  D-Fructose => D-Fructose 6-phosphate. ATP + D-Fructose <=> ADP + D-Fructose 6-phosphate (R00760, EC 2.7.1.4). Catalysed by fructokinase: CWR52_00790, CWR52_07475.
  D-Glucose => alpha-D-Glucose 6-phosphate. Protein N(pi)-phospho-L-histidine + D-Glucose <=> Protein histidine + alpha-D-Glucose 6-phosphate (R02738, EC 2.7.1.199). Catalysed by sugar PTS system EIIA component: CWR52_18935; glucose PTS system EIICB or EIICBA component: CWR52_03625; maltose/glucose PTS system EIICB component: CWR52_02375, CWR52_17175, CWR52_18420; glucose PTS system EIICBA or EIICB component: CWR52_06835.

[Compounds on the reference map, across all species]
UDP-glucose; D-Glucose; UDP-N-acetyl-alpha-D-glucosamine; UDP-alpha-D-galactose; D-Fructose 6-phosphate; D-Fructose; GDP-mannose; D-Glucose 1-phosphate; CMP-N-acetylneuraminate; N-Acetyl-D-glucosamine; D-Mannose; UDP-glucuronate; D-Xylose; UDP-D-xylose; D-Glucuronate; UDP-N-acetyl-D-galactosamine; D-Arabinose; L-Arabinose; alpha-D-Glucose; N-Acetylneuraminate; D-Mannose 6-phosphate; GDP-L-fucose; D-Glucosamine; D-Galacturonate; D-Glucosamine 6-phosphate; N-Acetyl-D-glucosamine 6-phosphate; GDP-glucose; alpha-D-Galactose 1-phosphate; Chitin; ADP-glucose; CDP-glucose; UDP-D-galacturonate; D-Mannose 1-phosphate; N-Acetyl-D-mannosamine; alpha-D-Glucose 6-phosphate; Pectin; Chitosan; UDP-L-arabinose; GDP-D-mannuronate; alpha-D-Galactose; Ferricytochrome b5; Ferrocytochrome b5; L-Fucose; UDP-N-acetylmuramate; N-Acetyl-D-galactosamine; UDP-N-acetyl-D-mannosamine; CDP-4-dehydro-6-deoxy-D-glucose; GDP-4-dehydro-6-deoxy-D-mannose; UDP-apiose; Chitobiose; CDP-abequose; UDP-L-rhamnose; GDP-L-galactose; 1,4-beta-D-Xylan; Arabinan; N-Acetylmuramate; GDP-6-deoxy-D-talose; L-Fucose 1-phosphate; GDP-6-deoxy-D-mannose; N-Glycoloyl-neuraminate; CDP-3,6-dideoxy-D-glucose; CDP-3,6-dideoxy-D-mannose; CMP-N-glycoloylneuraminate; UDP-alpha-D-galactofuranose; beta-L-Arabinose 1-phosphate; 1-Phospho-alpha-D-galacturonate; UDP-4-dehydro-6-deoxy-D-glucose; N-Acetyl-D-mannosamine 6-phosphate; CDP-4-dehydro-3,6-dideoxy-D-glucose; N-Acetyl-alpha-D-glucosamine 1-phosphate; UDP-N-acetyl-2-amino-2-deoxy-D-glucuronate; UDP-2-acetamido-4-dehydro-2,6-dideoxyglucose; UDP-2-acetamido-4-amino-2,4,6-trideoxy-alpha-D-glucose; UDP-N-acetyl-3-(1-carboxyvinyl)-D-glucosamine; D-Glucuronate 1-phosphate; D-Glucosaminide; alpha-D-Glucosamine 1-phosphate; UDP-N-acetyl-D-mannosaminouronate; N-Acetylneuraminate 9-phosphate; D-Galactosamine 6-phosphate; UDP-6-sulfoquinovose; UDP-N-acetyl-D-galactosaminuronic acid; GDP-L-gulose; UDP-L-Ara4N; UDP-L-Ara4FN; UDP-L-Ara4O; Undecaprenyl phosphate alpha-L-Ara4FN; Undecaprenyl phosphate alpha-L-Ara4N; alpha-D-Arabinopyranose 1-phosphate; N-Acetylmuramic acid 6-phosphate; GDP-D-arabinopyranose; CDP-4-dehydro-3,6-dideoxy-D-glucose epimer; CDP-ascarylose; UDP-4-keto-rhamnose; N-Acetyl-alpha-D-galactosamine 1-phosphate; UDP-L-arabinofuranose; UDP-2,3-diacetamido-2,3-dideoxy-alpha-D-glucuronate; UDP-2,3-diacetamido-2,3-dideoxy-alpha-D-mannuronate; 1,6-Anhydro-N-acetyl-beta-muramate; UDP-2-acetamido-2,6-dideoxy-beta-L-arabino-hexos-4-ulose; UDP-4-amino-4,6-dideoxy-N-acetyl-beta-L-altrosamine; UDP-2,4-bis(acetamido)-2,4,6-trideoxy-beta-L-altropyranose; 2,4-Bis(acetamido)-2,4,6-trideoxy-beta-L-altropyranose; Pseudaminic acid; CMP-pseudaminic acid; UDP-N,N'-diacetylbacillosamine; UDP-2-acetamido-3-amino-2,3-dideoxy-alpha-D-glucuronate; UDP-2-acetamido-2-deoxy-alpha-D-ribo-hex-3-uluronate; N,N'-Diacetyllegionaminate; CMP-N,N'-diacetyllegionaminate; 2,4-Diacetamido-2,4,6-trideoxy-D-mannopyranose; GDP-4-amino-4,6-dideoxy-alpha-D-mannose; GDP-4-acetamido-4,6-dideoxy-alpha-D-mannose; 3-Deoxy-D-glycero-D-galacto-non-2-ulopyranosonate; N-Acetylmuramic acid alpha-1-phosphate; 3-Deoxy-D-glycero-D-galacto-non-2-ulopyranosonate 9-phosphate; CMP-3-deoxy-D-glycero-D-galacto-non-2-ulopyranosonate; alpha-D-Galactosamine 1-phosphate

The pathway described above: Amino sugar and nucleotide sugar metabolism - Enterobacter sp. SGAir0187
KEGG pathway lni00520
Class: Metabolism > Carbohydrate metabolism

[Modules complete in this genome]
  UDP-Glc biosynthesis, Glc => UDP-Glc (M00549)
  UDP-Gal biosynthesis, Gal => UDP-Gal (M00554)
  UDP-GlcNAc biosynthesis, prokaryotes, Fru-6P => UDP-GlcNAc (M00909)
  UDP-MurNAc biosynthesis, Fru-6P => UDP-MurNAc (M00995)
  UDP-GlcA/GalA biosynthesis, UDP-Glc => UDP-GlcA => UDP-GalA (M00999)
  GDP-Man biosynthesis, Fru-6P => GDP-Man (M01000)

[Related pathways]
  Glycolysis / Gluconeogenesis; Pentose and glucuronate interconversions; Fructose and mannose metabolism; Galactose metabolism; Ascorbate and aldarate metabolism; Starch and sucrose metabolism; Polyketide sugar unit biosynthesis; Acarbose and validamycin biosynthesis; Lipopolysaccharide biosynthesis; Peptidoglycan biosynthesis
